outputA (diCenzo-GC/Tn-Core): Terpenoid backbone biosynthesis
Organism: an organism or community that the file does not name
12 reactions and 6 genes.
The model file names no subsystems; reactions are grouped by the subsystem or pathway that their identifiers have in BiGG, VMH, KEGG or MetaCyc, so a group may be only a fragment of its pathway.

reaction | equation | compartment | EC | gene rule | PMID
rxn04113_c0: isopentenyl-diphosphate:NAD(P)+ oxidoreductase | H+ + NADPH + 1-Hydroxy-2-methyl-2-butenyl 4-diphosphate -> H2O + NADP + Isopentenyldiphosphate | cytosol | 1.17.1.2 | smc00016 | -
rxn01466_c0: Geranyl-diphosphate:isopentenyl-diphosphate geranyltrans-transferase | Isopentenyldiphosphate + Geranyldiphosphate -> PPi + Farnesyldiphosphate | cytosol | 2.5.1.10 | smc03884 | -
rxn09345_c0: Undecaprenyl diphosphate synthase | 8 Isopentenyldiphosphate + Farnesyldiphosphate -> 8 PPi + Bactoprenyl diphosphate | cytosol | 2.5.1.31 | smc02097 | -
rxn13477_c0: Hexaprenyl-pyrophosphate-synthase | 3 Isopentenyldiphosphate + Farnesyldiphosphate -> 3 PPi + all-trans-Hexaprenyl diphosphate | cytosol | 2.5.1.83 | unknown gene | -
rxn01213_c0: Dimethylallyl-diphosphate:isopentenyl-diphosphate | Isopentenyldiphosphate + DMAPP -> PPi + Geranyldiphosphate | cytosol | 2.5.1.1 | smc03884 | -
rxn04996_c0: dimethyallyl diphosphate:NADP+ oxidoreductase | H+ + NADPH + 1-Hydroxy-2-methyl-2-butenyl 4-diphosphate -> H2O + NADP + DMAPP | cytosol | 1.17.1.2 | smc00016 | -
rxn03958_c0: 1-Deoxy-D-xylulose-5-phosphate isomeroreductase | NADP + 2-C-methyl-D-erythritol4-phosphate <-> H+ + NADPH + 1-deoxy-D-xylulose5-phosphate | cytosol | 1.1.1.267 | smc03105 | -
rxn08756_c0: 1-hydroxy-2-methyl-2-(E)-butenyl 4-diphosphate reductase (ipdp) | H+ + NADH + 1-Hydroxy-2-methyl-2-butenyl 4-diphosphate -> H2O + NAD + Isopentenyldiphosphate | cytosol | 1.17.1.2 | smc00016 | -
rxn08352_c0: 1-hydroxy-2-methyl-2-(E)-butenyl 4-diphosphate reductase (dmpp) | H+ + NADH + 1-Hydroxy-2-methyl-2-butenyl 4-diphosphate -> H2O + NAD + DMAPP | cytosol | 1.17.1.2 | smc00016 | -
rxn03907_c0: CTP: 2-C-Methyl-D-erythritol 4-phosphate cytidylyltransferase | CTP + 2-C-methyl-D-erythritol4-phosphate <-> PPi + 4--cytidine5-diphospho-2-C-methyl-D-erythritol | cytosol | 2.7.7.60 | smc01040 | -
rxn03908_c0: ATP: 4-(Cytidine 5'-diphospho)-2-C-methyl-D-erythritol | ATP + 4--cytidine5-diphospho-2-C-methyl-D-erythritol <-> ADP + 2-phospho-4--cytidine5-diphospho-2-C-methyl-D-erythritol | cytosol | 2.7.1.148 | smc00862 | -
rxn03910_c0: 2-Phospho-4-(cytidine 5'-diphospho)-2-C-methyl-D-erythritol | 2-phospho-4--cytidine5-diphospho-2-C-methyl-D-erythritol <-> 2-C-methyl-D-erythritol2-4-cyclodiphosphate + CMP | cytosol | 4.6.1.12 | smc01040 | -

Genes: smc01040, smc00862, smc00016, smc03105, smc03884, smc02097